46503.0 (lanl/friendlyNets): Vitamin B6 metabolism
Organism: Parabacteroides merdae
8 reactions and 6 genes.
The model file names no subsystems; reactions are grouped by the subsystem or pathway that their identifiers have in BiGG, VMH, KEGG or MetaCyc, so a group may be only a fragment of its pathway.

1. pyridoxine 5'-phosphate synthase, EC 2.6.99.2
   1-deoxy-D-xylulose5-phosphate + 3-Amino-2-oxopropyl phosphate → Phosphate + Pyridoxine phosphate + 2 H2O + H+  (cytosol)
   Genes: QUT49020.1

2. NAD-dependent threonine 4-phosphate dehydrogenase, EC 1.1.1.262
   4-(Phosphonooxy)-threonine + NAD ⇌ 2-Amino-3-oxo-4-phosphonooxybutyrate + NADH + H+  (cytosol)
   Genes: QUT51400.1

3. 4-phospho-D-erythronate:NAD+ 2-oxidoreductase, EC 1.1.1.290
   4-Phosphoerythronate + NAD ⇌ 2-Oxo-3-hydroxy-4-phosphobutanoate + NADH + H+  (cytosol)
   Genes: QUT49987.1

4. O-Phospho-4-hydroxy-L-threonine:2-oxoglutarate aminotransferase, EC 2.6.1.52
   2-Oxoglutarate + 4-(Phosphonooxy)-threonine ⇌ L-Glutamate + 2-Oxo-3-hydroxy-4-phosphobutanoate  (cytosol)
   Genes: QUT49274.1

5. ATP:pyridoxal 5'-phosphotransferase, EC 2.7.1.35
   Pyridoxal + ATP → Pyridoxal phosphate + ADP + H+  (cytosol)
   Genes: QUT48843.1

6. O-Phospho-4-hydroxy-L-threonine phospho-lyase (adding water), EC 4.2.3.1
   H2O + 4-(Phosphonooxy)-threonine → 4-Hydroxy-L-threonine + Phosphate  (cytosol)
   Genes: QUT49047.1

7. ATP:pyridoxine 5'-phosphotransferase, EC 2.7.1.-, 2.7.1.35
   Pyridoxol + ATP → ADP + H+ + Pyridoxine phosphate  (cytosol)
   Genes: QUT48843.1

8. ATP:pyridoxal 5'-phosphotransferase, EC 2.7.1.35
   PM + ATP → Pyridoxamine phosphate + ADP + H+  (cytosol)
   Genes: QUT48843.1

Genes: QUT49020.1, QUT51400.1, QUT49987.1, QUT48843.1, QUT49047.1, QUT49274.1